Metabolic pathways - Escherichia coli B REL606 (part 5 of 10)
KEGG pathway ebr01100
Organism: Escherichia coli B REL606 (Prokaryotes > Bacteria > Enterobacteria > Escherichia)
Projected from a reference pathway through KEGG orthologs, so not all of it need apply to this organism.

## GABA (gamma-Aminobutyrate) shunt (module M00027, complete in this genome)
Step 2: 4-Aminobutanoate <=> Succinate semialdehyde. 4-Aminobutanoate + 2-Oxoglutarate <=> Succinate semialdehyde + L-Glutamate (R01648, EC 2.6.1.19). Catalysed by 4-aminobutyrate aminotransferase: goaG (ECB_01279); 4-aminobutyrate aminotransferase / (S)-3-amino-2-methylpropionate transaminase / 5-aminovalerate transaminase: gabT.
Step 3: Succinate semialdehyde <=> Succinate. Succinate semialdehyde + NAD+ + H2O <=> Succinate + NADH + H+ (R00713, EC 1.2.1.16, 1.2.1.24). Catalysed by succinate-semialdehyde dehydrogenase / glutarate-semialdehyde dehydrogenase: gabD; succinate-semialdehyde dehydrogenase: yneI (ECB_01482). Alternatively: Succinate semialdehyde + NADP+ + H2O <=> Succinate + NADPH + H+ (R00714, EC 1.2.1.16, 1.2.1.79). Catalysed by succinate-semialdehyde dehydrogenase / glutarate-semialdehyde dehydrogenase: gabD; succinate-semialdehyde dehydrogenase: yneI.

## Adenine ribonucleotide biosynthesis, IMP => ADP,ATP (module M00049, complete in this genome)
Step 1: IMP <=> N6-(1,2-Dicarboxyethyl)-AMP. GTP + IMP + L-Aspartate <=> GDP + Orthophosphate + N6-(1,2-Dicarboxyethyl)-AMP (R01135, EC 6.3.4.4). Catalysed by adenylosuccinate synthase: purA (ECB_04044).
Step 2: N6-(1,2-Dicarboxyethyl)-AMP <=> AMP. N6-(1,2-Dicarboxyethyl)-AMP <=> Fumarate + AMP (R01083, EC 4.3.2.2). Catalysed by adenylosuccinate lyase: purB.
Step 3: AMP <=> ADP. ATP + AMP <=> 2 ADP (R00127, EC 2.7.4.3). Catalysed by adenylate kinase: adk (ECB_00425).
Step 4: ADP <=> ATP. ATP + NDP <=> ADP + Nucleoside triphosphate (R00331, EC 2.7.4.6). Catalysed by nucleoside-diphosphate kinase: ndk.

## Polyamine biosynthesis, arginine => agmatine => putrescine => spermidine (module M00133, complete in this genome)
Step 1: L-Arginine <=> Agmatine. L-Arginine <=> Agmatine + CO2 (R00566, EC 4.1.1.19). Catalysed by arginine decarboxylase: adiA (ECB_03988); arginine decarboxylase: speA (ECB_02768).
Step 2: Agmatine <=> Putrescine. Agmatine + H2O <=> Putrescine + Urea (R01157, EC 3.5.3.11). Catalysed by agmatinase: speB (ECB_02767).
Step 3: New starting compound: S-Adenosyl-L-methionine <=> S-Adenosylmethioninamine. S-Adenosyl-L-methionine + H+ <=> S-Adenosylmethioninamine + CO2 (R00178, EC 4.1.1.50). Catalysed by S-adenosylmethionine decarboxylase: speD (ECB_00119).
Step 4: S-Adenosylmethioninamine + Putrescine <=> Spermidine. S-Adenosylmethioninamine + Putrescine <=> 5'-Methylthioadenosine + Spermidine (R01920, EC 2.5.1.16). Catalysed by spermidine synthase: speE (ECB_00120).

## CMP-KDO biosynthesis, ribulose-5P => CMP-KDO (module M00063, complete in this genome)
Step 1: D-Ribulose 5-phosphate <=> D-Arabinose 5-phosphate. D-Arabinose 5-phosphate <=> D-Ribulose 5-phosphate (R01530, EC 5.3.1.13). Catalysed by arabinose-5-phosphate isomerase: ECB_02814, yrbH (ECB_03062).
Step 2: D-Arabinose 5-phosphate <=> 3-Deoxy-D-manno-octulosonate 8-phosphate. 3-Deoxy-D-manno-octulosonate 8-phosphate + Orthophosphate <=> Phosphoenolpyruvate + D-Arabinose 5-phosphate + H2O (R03254, EC 2.5.1.55). Catalysed by 2-dehydro-3-deoxyphosphooctonate aldolase (KDO 8-P synthase): kdsA (ECB_01190).
Step 3: 3-Deoxy-D-manno-octulosonate 8-phosphate <=> 3-Deoxy-D-manno-octulosonate. 3-Deoxy-D-manno-octulosonate 8-phosphate + H2O <=> 3-Deoxy-D-manno-octulosonate + Orthophosphate (R03350, EC 3.1.3.45). Catalysed by 3-deoxy-D-manno-octulosonate 8-phosphate phosphatase (KDO 8-P phosphatase): yrbI (ECB_03063).
Step 4: 3-Deoxy-D-manno-octulosonate <=> CMP-3-deoxy-D-manno-octulosonate. CTP + 3-Deoxy-D-manno-octulosonate <=> Diphosphate + CMP-3-deoxy-D-manno-octulosonate (R03351, EC 2.7.7.38). Catalysed by 3-deoxy-manno-octulosonate cytidylyltransferase (CMP-KDO synthetase): kdsB (ECB_00922), ECB_02817.

## Assimilatory sulfate reduction, sulfate => H2S (module M00176, complete in this genome)
Step 1: Sulfate <=> Adenylyl sulfate. ATP + Sulfate <=> Diphosphate + Adenylyl sulfate (R00529, EC 2.7.7.4). Catalysed by sulfate adenylyltransferase subunit 1: cysN (ECB_02601); sulfate adenylyltransferase subunit 2: cysD (ECB_02602).
Step 2: Adenylyl sulfate <=> 3'-Phosphoadenylyl sulfate. ATP + Adenylyl sulfate <=> ADP + 3'-Phosphoadenylyl sulfate (R00509, EC 2.7.1.25). Catalysed by adenylylsulfate kinase: cysC (ECB_02600).
Step 3: 3'-Phosphoadenylyl sulfate <=> Sulfite. Thioredoxin + 3'-Phosphoadenylyl sulfate <=> Thioredoxin disulfide + Sulfite + Adenosine 3',5'-bisphosphate (R02021, EC 1.8.4.8). Catalysed by phosphoadenosine phosphosulfate reductase: cysH (ECB_02607).
Step 4: Sulfite <=> Hydrogen sulfide. Hydrogen sulfide + 3 NADP+ + 3 H2O <=> Sulfite + 3 NADPH + 3 H+ (R00858, EC 1.8.1.2). Catalysed by sulfite reductase (NADPH) flavoprotein alpha-component: cysJ (ECB_02609); sulfite reductase (NADPH) hemoprotein beta-component: cysI (ECB_02608).

## Glycine cleavage system (module M00621, complete in this genome)
Step 1: Glycine + Lipoylprotein <=> [Protein]-S8-aminomethyldihydrolipoyllysine + CO2 (R03425, EC 1.4.4.2). Catalysed by glycine cleavage system P protein (glycine dehydrogenase): gcvP (ECB_02735).
Step 2: [Protein]-S8-aminomethyldihydrolipoyllysine + Tetrahydrofolate <=> Dihydrolipoylprotein + 5,10-Methylenetetrahydrofolate + Ammonia (R04125, EC 2.1.2.10). Catalysed by glycine cleavage system T protein (aminomethyltransferase): gcvT (ECB_02737).
Step 3: Dihydrolipoylprotein <=> Lipoylprotein. Dihydrolipoylprotein + NAD+ <=> Lipoylprotein + NADH + H+ (R03815, EC 1.8.1.4). Catalysed by dihydrolipoyl dehydrogenase: lpdA.
Step 4: From the substrate of step 2: Glycine + Tetrahydrofolate <=> Ammonia + 5,10-Methylenetetrahydrofolate. Glycine + Tetrahydrofolate + NAD+ <=> 5,10-Methylenetetrahydrofolate + Ammonia + CO2 + NADH + H+ (R01221, EC 1.4.1.27). Catalysed by glycine cleavage system P protein (glycine dehydrogenase): gcvP; dihydrolipoyl dehydrogenase: lpdA; glycine cleavage system T protein (aminomethyltransferase): gcvT; glycine cleavage system H protein: gcvH (ECB_02736).

## Galactose degradation, Leloir pathway, galactose => alpha-D-glucose-1P (module M00632, complete in this genome)
Step 1: D-Galactose <=> alpha-D-Galactose (R10619, EC 5.1.3.3). Catalysed by aldose 1-epimerase: galM (ECB_00709).
Step 2: alpha-D-Galactose <=> alpha-D-Galactose 1-phosphate. ATP + alpha-D-Galactose <=> ADP + alpha-D-Galactose 1-phosphate (R01092, EC 2.7.1.6). Catalysed by galactokinase: galK (ECB_00710).
Step 3: alpha-D-Galactose 1-phosphate + UDP-glucose <=> UDP-alpha-D-galactose + D-Glucose 1-phosphate. UDP-glucose + alpha-D-Galactose 1-phosphate <=> D-Glucose 1-phosphate + UDP-alpha-D-galactose (R00955, EC 2.7.7.12). Catalysed by UDPglucose--hexose-1-phosphate uridylyltransferase: galT (ECB_00711).
Step 4: UDP-alpha-D-galactose <=> UDP-glucose. UDP-glucose <=> UDP-alpha-D-galactose (R00291, EC 5.1.3.2). Catalysed by UDP-glucose 4-epimerase: galE (ECB_00712).

## Leucine biosynthesis, 2-oxoisovalerate => 2-oxoisocaproate (module M00432, complete in this genome)
Step 1: 3-Methyl-2-oxobutanoic acid + Acetyl-CoA <=> alpha-Isopropylmalate. alpha-Isopropylmalate + CoA <=> Acetyl-CoA + 3-Methyl-2-oxobutanoic acid + H2O (R01213, EC 2.3.3.13). Catalysed by 2-isopropylmalate synthase: leuA (ECB_00076).
Step 2: alpha-Isopropylmalate => (2R,3S)-3-Isopropylmalate. alpha-Isopropylmalate <=> 2-Isopropylmaleate + H2O (R03968, EC 4.2.1.33). Catalysed by 3-isopropylmalate/(R)-2-methylmalate dehydratase large subunit: leuC (ECB_00074); 3-isopropylmalate/(R)-2-methylmalate dehydratase small subunit: leuD (ECB_00073). Then: (2R,3S)-3-Isopropylmalate <=> 2-Isopropylmaleate + H2O (R04001, EC 4.2.1.33). Catalysed by 3-isopropylmalate/(R)-2-methylmalate dehydratase large subunit: leuC; 3-isopropylmalate/(R)-2-methylmalate dehydratase small subunit: leuD.
Step 3: (2R,3S)-3-Isopropylmalate <=> 4-Methyl-2-oxopentanoate. (2R,3S)-3-Isopropylmalate + NAD+ <=> (2S)-2-Isopropyl-3-oxosuccinate + NADH + H+ (R04426, EC 1.1.1.85). Catalysed by 3-isopropylmalate dehydrogenase: leuB (ECB_00075). Then: 4-Methyl-2-oxopentanoate + CO2 <=> (2S)-2-Isopropyl-3-oxosuccinate (R01652). Non-enzymatic.

## Fatty acid biosynthesis, initiation (module M00082, complete in this genome)
Step 1: Acetyl-CoA <=> Malonyl-CoA. ATP + Acetyl-CoA + HCO3- <=> ADP + Orthophosphate + Malonyl-CoA (R00742, EC 6.4.1.2). Catalysed by acetyl-CoA carboxylase, biotin carboxylase subunit: accC (ECB_03114); acetyl-CoA carboxylase carboxyl transferase subunit alpha: accA (ECB_00183); acetyl-CoA carboxylase carboxyl transferase subunit beta: accD (ECB_02241); acetyl-CoA carboxylase biotin carboxyl carrier protein: accB (ECB_03113).
Step 2: Malonyl-CoA <=> Malonyl-[acyl-carrier protein]. Malonyl-CoA + Acyl-carrier protein <=> CoA + Malonyl-[acyl-carrier protein] (R01626, EC 2.3.1.39). Catalysed by [acyl-carrier-protein] S-malonyltransferase: fabD (ECB_01088).
Step 3: From the substrate of step 1: Acetyl-CoA <=> Acetyl-[acyl-carrier protein]. Reaction R01624. No gene is listed for this step.
Step 4: Acetyl-[acyl-carrier protein] + Malonyl-[acyl-carrier protein] <=> Acetoacetyl-[acp]. Reaction R04355 (fabB, fabF), as in step 1 of module M00083.
* Alternative to steps 3-4: Acetyl-CoA + Malonyl-[acyl-carrier protein] <=> Acetoacetyl-[acp]. Acetyl-CoA + Malonyl-[acyl-carrier protein] <=> Acetoacetyl-[acp] + CoA + CO2 (R10707, EC 2.3.1.180). Catalysed by 3-oxoacyl-[acyl-carrier-protein] synthase III: fabH (ECB_01087).

## Pyruvate oxidation, pyruvate => acetyl-CoA (module M00307, complete in this genome)
Step 1: Pyruvate + Thiamin diphosphate => 2-(alpha-Hydroxyethyl)thiamine diphosphate. Pyruvate + Thiamin diphosphate <=> 2-(alpha-Hydroxyethyl)thiamine diphosphate + CO2 (R00014, EC 1.2.4.1, 2.2.1.6). Catalysed by pyruvate dehydrogenase E1 component: aceE (ECB_00113); acetolactate synthase I/II/III large subunit: ilvI, ilvB, ilvG; acetolactate synthase I/III small subunit: ilvH, ilvN; acetolactate synthase II small subunit: ilvM.
Step 2: 2-(alpha-Hydroxyethyl)thiamine diphosphate + Enzyme N6-(lipoyl)lysine <=> [Dihydrolipoyllysine-residue acetyltransferase] S-acetyldihydrolipoyllysine + Thiamin diphosphate (R03270, EC 1.2.4.1). Catalysed by pyruvate dehydrogenase E1 component: aceE.
Step 3: [Dihydrolipoyllysine-residue acetyltransferase] S-acetyldihydrolipoyllysine => Acetyl-CoA + Enzyme N6-(dihydrolipoyl)lysine. Acetyl-CoA + Enzyme N6-(dihydrolipoyl)lysine <=> CoA + [Dihydrolipoyllysine-residue acetyltransferase] S-acetyldihydrolipoyllysine (R02569, EC 2.3.1.12). Catalysed by pyruvate dehydrogenase E2 component (dihydrolipoyllysine-residue acetyltransferase): aceF (ECB_00114).
* Alternative to steps 1-3: Pyruvate <=> Acetyl-CoA. Pyruvate + CoA + NAD+ <=> Acetyl-CoA + CO2 + NADH + H+ (R00209, EC 1.2.1.104). Catalysed by pyruvate dehydrogenase E1 component: aceE; dihydrolipoyl dehydrogenase: lpdA; pyruvate dehydrogenase E2 component (dihydrolipoyllysine-residue acetyltransferase): aceF. Alternatively: 2 Reduced ferredoxin + Acetyl-CoA + CO2 + 2 H+ <=> 2 Oxidized ferredoxin + Pyruvate + CoA (R01196, EC 1.2.7.1). Catalysed by pyruvate-ferredoxin/flavodoxin oxidoreductase: ydbK (ECB_01349). Alternatively: Pyruvate + CoA + Oxidized flavodoxin <=> Acetyl-CoA + CO2 + Reduced flavodoxin (R10866, EC 1.2.8.1). Catalysed by pyruvate-ferredoxin/flavodoxin oxidoreductase: ydbK.
Step 4: Enzyme N6-(dihydrolipoyl)lysine <=> Enzyme N6-(lipoyl)lysine. Reaction R07618 (lpdA), as in step 6 of module M00009.

## dTDP-L-Rha biosynthesis, Glc-1P => dTDP-L-Rha (module M00793, complete in this genome)
Step 1: D-Glucose 1-phosphate <=> dTDP-glucose. dTTP + D-Glucose 1-phosphate <=> Diphosphate + dTDP-glucose (R02328, EC 2.7.7.24). Catalysed by glucose-1-phosphate thymidylyltransferase: rfbA (ECB_01945), rffH (ECB_03667).
Step 2: dTDP-glucose <=> dTDP-4-oxo-6-deoxy-D-glucose. dTDP-glucose <=> dTDP-4-oxo-6-deoxy-D-glucose + H2O (R06513, EC 4.2.1.46). Catalysed by dTDP-glucose 4,6-dehydratase: rfbB (ECB_01947), rffG (ECB_03666).
Step 3: dTDP-4-oxo-6-deoxy-D-glucose <=> dTDP-4-dehydro-beta-L-rhamnose (R06514, EC 5.1.3.13). Catalysed by dTDP-4-dehydrorhamnose 3,5-epimerase: rmlC (ECB_01944).
Step 4: dTDP-4-dehydro-beta-L-rhamnose <=> dTDP-L-rhamnose. dTDP-L-rhamnose + NADP+ <=> dTDP-4-dehydro-beta-L-rhamnose + NADPH + H+ (R02777, EC 1.1.1.133). Catalysed by dTDP-4-dehydrorhamnose reductase: rfbD (ECB_01946).

## Glycogen biosynthesis, glucose-1P => glycogen/starch (module M00854, complete in this genome)
Step 1: D-Glucose 1-phosphate <=> UDP-glucose. UTP + D-Glucose 1-phosphate <=> Diphosphate + UDP-glucose (R00289, EC 2.7.7.9). Catalysed by UTP--glucose-1-phosphate uridylyltransferase: galU (ECB_01212), galF (ECB_01948).
Step 2: UDP-glucose <=> Amylose. Reaction R00292. No gene is listed for this step.
Step 3: From the substrate of step 1: D-Glucose 1-phosphate <=> ADP-glucose. ATP + D-Glucose 1-phosphate <=> Diphosphate + ADP-glucose (R00948, EC 2.7.7.27). Catalysed by glucose-1-phosphate adenylyltransferase: glgC (ECB_03282).
Step 4: ADP-glucose <=> Amylose. ADP-glucose + Amylose <=> ADP + Amylose (R02421, EC 2.4.1.21). Catalysed by starch synthase: glgA (ECB_03281).
Step 5: Amylose <=> Starch (R02110, EC 2.4.1.18). Catalysed by 1,4-alpha-glucan branching enzyme: glgB (ECB_03284).

## Lipoic acid biosynthesis, plants and bacteria, octanoyl-ACP => dihydrolipoyl-E2/H (module M00881, complete in this genome)
Step 1: Octanoyl-[acp] <=> [Lipoyl-carrier protein E2]-N6-octanoyl-L-lysine. Octanoyl-[acp] + Lipoyl-carrier protein E2 <=> [Lipoyl-carrier protein E2]-N6-octanoyl-L-lysine + Acyl-carrier protein (R12427, EC 2.3.1.181). Catalysed by lipoyl(octanoyl) transferase: lipB (ECB_00599).
Step 2: [Lipoyl-carrier protein E2]-N6-octanoyl-L-lysine <=> Enzyme N6-(dihydrolipoyl)lysine. [Lipoyl-carrier protein E2]-N6-octanoyl-L-lysine + [Fe-S] cluster scaffold protein carrying a [4Fe-4S]2+ cluster + 2 S-Adenosyl-L-methionine + 2 Reduced [2Fe-2S] ferredoxin + 8 H+ <=> Enzyme N6-(dihydrolipoyl)lysine + [Fe-S] cluster scaffold protein + 2 Hydrogen sulfide + 4 Fe2+ + 2 L-Methionine + 2 5'-Deoxyadenosine + 2 Oxidized [2Fe-2S] ferredoxin (R12423, EC 2.8.1.8). Catalysed by lipoyl synthase: lipA (ECB_00597).
Step 3: From the substrate of step 1: Octanoyl-[acp] <=> [Glycine cleavage system H]-N6-octanoyl-L-lysine. Octanoyl-[acp] + Glycine cleavage system H <=> [Glycine cleavage system H]-N6-octanoyl-L-lysine + Acyl-carrier protein (R12428, EC 2.3.1.181). Catalysed by lipoyl(octanoyl) transferase: lipB.
Step 4: [Glycine cleavage system H]-N6-octanoyl-L-lysine <=> Dihydrolipoylprotein. [Glycine cleavage system H]-N6-octanoyl-L-lysine + [Fe-S] cluster scaffold protein carrying a [4Fe-4S]2+ cluster + 2 S-Adenosyl-L-methionine + 2 Reduced [2Fe-2S] ferredoxin + 8 H+ <=> Dihydrolipoylprotein + [Fe-S] cluster scaffold protein + 2 Hydrogen sulfide + 4 Fe2+ + 2 L-Methionine + 2 5'-Deoxyadenosine + 2 Oxidized [2Fe-2S] ferredoxin (R12424, EC 2.8.1.8). Catalysed by lipoyl synthase: lipA.

## Guanine ribonucleotide degradation, GMP => Urate (module M00959, complete in this genome)
Step 1: GMP <=> Guanosine. GMP + H2O <=> Guanosine + Orthophosphate (R01227, EC 3.1.3.5, 3.1.3.-). Catalysed by 5'-nucleotidase: nagD; 5'/3'-nucleotidase: surE; 5'-nucleotidase / UDP-sugar diphosphatase: ushA; GMP/IMP 5'-nucleotidase: yrfG.
Step 2: Guanosine <=> Guanine. Guanosine + Orthophosphate <=> Guanine + alpha-D-Ribose 1-phosphate (R02147, EC 2.4.2.1). Catalysed by purine-nucleoside phosphorylase: deoD; purine-nucleoside/S-methyl-5'-thioadenosine phosphorylase / adenosine deaminase: yfiH; purine/pyrimidine-nucleoside phosphorylase: yaiE.
Step 3: Guanine <=> Xanthine. Guanine + H2O <=> Xanthine + Ammonia (R01676, EC 3.5.4.3). Catalysed by guanine deaminase: guaD (ECB_02716).
Step 4: Xanthine <=> Urate. Reaction R02103 (xdhA, yagR, yagS, xdhB, xdhC, yagT), as in step 7 of module M00958.

## Thiamine salvage pathway, HMP/HET => TMP (module M00899, complete in this genome)
Step 1: 5-(2-Hydroxyethyl)-4-methylthiazole <=> 4-Methyl-5-(2-phosphooxyethyl)thiazole. ATP + 5-(2-Hydroxyethyl)-4-methylthiazole <=> ADP + 4-Methyl-5-(2-phosphooxyethyl)thiazole (R04448, EC 2.7.1.50). Catalysed by hydroxyethylthiazole kinase: thiM (ECB_02032).
Step 2: New starting compound: 4-Amino-5-hydroxymethyl-2-methylpyrimidine <=> 4-Amino-2-methyl-5-(phosphooxymethyl)pyrimidine. ATP + 4-Amino-5-hydroxymethyl-2-methylpyrimidine <=> ADP + 4-Amino-2-methyl-5-(phosphooxymethyl)pyrimidine (R03471, EC 2.7.1.49). Catalysed by hydroxymethylpyrimidine/phosphomethylpyrimidine kinase: thiD.
Step 3: 4-Amino-2-methyl-5-(phosphooxymethyl)pyrimidine <=> 4-Amino-5-hydroxymethyl-2-methylpyrimidine diphosphate. Reaction R04509 (thiD), as in step 7 of module M00127.
Step 4: 4-Amino-5-hydroxymethyl-2-methylpyrimidine diphosphate + 4-Methyl-5-(2-phosphooxyethyl)thiazole <=> Thiamin monophosphate. 4-Amino-5-hydroxymethyl-2-methylpyrimidine diphosphate + 4-Methyl-5-(2-phosphooxyethyl)thiazole <=> Diphosphate + Thiamin monophosphate (R03223, EC 2.5.1.3). Catalysed by thiamine-phosphate pyrophosphorylase: thiE.

## dTDP-D-Fuc4NAc biosynthesis, Glc-1P => dTDP-D-Fuc4NAc (module M01025, complete in this genome)
Step 1: D-Glucose 1-phosphate <=> dTDP-glucose. Reaction R02328 (rfbA, rffH), as in step 1 of module M00793.
Step 2: dTDP-glucose <=> dTDP-4-oxo-6-deoxy-D-glucose. Reaction R06513 (rfbB, rffG), as in step 2 of module M00793.
Step 3: dTDP-4-oxo-6-deoxy-D-glucose <=> dTDP-4-amino-4,6-dideoxy-D-galactose. dTDP-4-amino-4,6-dideoxy-D-galactose + 2-Oxoglutarate <=> dTDP-4-oxo-6-deoxy-D-glucose + L-Glutamate (R04438, EC 2.6.1.59). Catalysed by dTDP-4-amino-4,6-dideoxygalactose transaminase: wecE (ECB_03669).
Step 4: dTDP-4-amino-4,6-dideoxy-D-galactose <=> dTDP-4-acetamido-4,6-dideoxy-alpha-D-galactose. Acetyl-CoA + dTDP-4-amino-4,6-dideoxy-D-galactose <=> CoA + dTDP-4-acetamido-4,6-dideoxy-alpha-D-galactose (R10142, EC 2.3.1.210). Catalysed by dTDP-4-amino-4,6-dideoxy-D-galactose acyltransferase: wecD (ECB_03668).

## dTDP-Qui4NAc biosynthesis, Glc-1P => dTDP-Qui4NAc (module M01026, complete in this genome)
Step 1: D-Glucose 1-phosphate <=> dTDP-glucose. Reaction R02328 (rfbA, rffH), as in step 1 of module M00793.
Step 2: dTDP-glucose <=> dTDP-4-oxo-6-deoxy-D-glucose. Reaction R06513 (rfbB, rffG), as in step 2 of module M00793.
Step 3: dTDP-4-oxo-6-deoxy-D-glucose <=> dTDP-4-amino-4,6-dideoxy-D-glucose. dTDP-4-amino-4,6-dideoxy-D-glucose + 2-Oxoglutarate <=> dTDP-4-oxo-6-deoxy-D-glucose + L-Glutamate (R02773, EC 2.6.1.33). Catalysed by dTDP-4-amino-4,6-dideoxy-D-glucose transaminase: vioA (ECB_01942).
Step 4: dTDP-4-amino-4,6-dideoxy-D-glucose <=> dTDP-4-acetamido-4,6-dideoxy-D-glucose. Acetyl-CoA + dTDP-4-amino-4,6-dideoxy-D-glucose <=> CoA + dTDP-4-acetamido-4,6-dideoxy-D-glucose (R10174, EC 2.3.1.209). Catalysed by dTDP-4-amino-4,6-dideoxy-D-glucose acyltransferase: vioB (ECB_01941).

## Serine biosynthesis, glycerate-3P => serine (module M00020, complete in this genome)
Step 1: 3-Phospho-D-glycerate <=> 3-Phosphonooxypyruvate. 3-Phospho-D-glycerate + NAD+ <=> 3-Phosphonooxypyruvate + NADH + H+ (R01513, EC 1.1.1.95). Catalysed by D-3-phosphoglycerate dehydrogenase / 2-oxoglutarate reductase: serA (ECB_02744).
Step 2: 3-Phosphonooxypyruvate <=> O-Phospho-L-serine. O-Phospho-L-serine + 2-Oxoglutarate <=> 3-Phosphonooxypyruvate + L-Glutamate (R04173, EC 2.6.1.52). Catalysed by phosphoserine aminotransferase: serC.
Step 3: O-Phospho-L-serine <=> L-Serine. O-Phospho-L-serine + H2O <=> L-Serine + Orthophosphate (R00582, EC 3.1.3.3). Catalysed by phosphoserine phosphatase: serB (ECB_04264).

## Phenylalanine biosynthesis, chorismate => phenylpyruvate => phenylalanine (module M00024, complete in this genome)
Step 1: Chorismate <=> Prephenate (R01715, EC 5.4.99.5). Catalysed by chorismate mutase / prephenate dehydratase: pheA (ECB_02488); chorismate mutase / prephenate dehydrogenase: tyrA (ECB_02489).
Step 2: Prephenate <=> Phenylpyruvate. Prephenate <=> Phenylpyruvate + H2O + CO2 (R01373, EC 4.2.1.51). Catalysed by chorismate mutase / prephenate dehydratase: pheA.
Step 3: Phenylpyruvate <=> L-Phenylalanine. L-Phenylalanine + 2-Oxoglutarate <=> Phenylpyruvate + L-Glutamate (R00694, EC 2.6.1.1, 2.6.1.57, 2.6.1.9). Catalysed by aspartate aminotransferase: aspC (ECB_00932); histidinol-phosphate aminotransferase: hisC; aromatic-amino-acid transaminase: tyrB (ECB_03926).

## Tyrosine biosynthesis, chorismate => HPP => tyrosine (module M00025, complete in this genome)
Step 1: Chorismate <=> Prephenate. Reaction R01715 (pheA, tyrA), as in step 1 of module M00024.
Step 2: Prephenate <=> 3-(4-Hydroxyphenyl)pyruvate. Prephenate + NAD+ <=> 3-(4-Hydroxyphenyl)pyruvate + CO2 + NADH + H+ (R01728, EC 1.3.1.12). Catalysed by chorismate mutase / prephenate dehydrogenase: tyrA.
Step 3: 3-(4-Hydroxyphenyl)pyruvate <=> L-Tyrosine. L-Tyrosine + 2-Oxoglutarate <=> 3-(4-Hydroxyphenyl)pyruvate + L-Glutamate (R00734, EC 2.6.1.1, 2.6.1.57, 2.6.1.9). Catalysed by aspartate aminotransferase: aspC; histidinol-phosphate aminotransferase: hisC; aromatic-amino-acid transaminase: tyrB.

## Proline biosynthesis, glutamate => proline (module M00015, complete in this genome)
Step 1: L-Glutamate <=> L-Glutamyl 5-phosphate. ATP + L-Glutamate <=> ADP + L-Glutamyl 5-phosphate (R00239, EC 2.7.2.11). Catalysed by glutamate 5-kinase: proB (ECB_00239).
Step 2: L-Glutamyl 5-phosphate <=> L-Glutamate 5-semialdehyde. L-Glutamate 5-semialdehyde + Orthophosphate + NADP+ <=> L-Glutamyl 5-phosphate + NADPH + H+ (R03313, EC 1.2.1.41). Catalysed by glutamate-5-semialdehyde dehydrogenase: proA (ECB_00240).
Step 3: L-Glutamate 5-semialdehyde <=> (S)-1-Pyrroline-5-carboxylate. L-Glutamate 5-semialdehyde <=> (S)-1-Pyrroline-5-carboxylate + H2O (R03314). Non-enzymatic.
Step 4: (S)-1-Pyrroline-5-carboxylate <=> L-Proline. L-Proline + NADP+ <=> (S)-1-Pyrroline-5-carboxylate + NADPH + H+ (R01251, EC 1.5.1.2). Catalysed by pyrroline-5-carboxylate reductase: proC (ECB_00333).

## Betaine biosynthesis, choline => betaine (module M00555, complete in this genome)
Step 1: Choline <=> Betaine aldehyde. Choline + Acceptor <=> Betaine aldehyde + Reduced acceptor (R01025, EC 1.1.99.1). Catalysed by choline dehydrogenase: betA (ECB_00267).
Step 2: Betaine aldehyde <=> Betaine. Betaine aldehyde + NAD+ + H2O <=> Betaine + NADH + 2 H+ (R02565, EC 1.2.1.8). Catalysed by betaine-aldehyde dehydrogenase: betB (ECB_00268). Alternatively: Betaine aldehyde + NADP+ + H2O <=> Betaine + NADPH + 2 H+ (R02566, EC 1.2.1.8). Catalysed by betaine-aldehyde dehydrogenase: betB.

## Phosphatidylethanolamine (PE) biosynthesis, PA => PS => PE (module M00093, complete in this genome)
Step 1: Phosphatidate <=> CDP-diacylglycerol. CTP + Phosphatidate <=> Diphosphate + CDP-diacylglycerol (R01799, EC 2.7.7.41). Catalysed by phosphatidate cytidylyltransferase: cdsA (ECB_00173), ynbB (ECB_01364).
Step 2: CDP-diacylglycerol <=> Phosphatidylserine. CDP-diacylglycerol + L-Serine <=> CMP + Phosphatidylserine (R01800, EC 2.7.8.8). Catalysed by CDP-diacylglycerol---serine O-phosphatidyltransferase: pssA (ECB_02479).
Step 3: Phosphatidylserine <=> Phosphatidylethanolamine. Phosphatidylserine <=> Phosphatidylethanolamine + CO2 (R02055, EC 4.1.1.65). Catalysed by phosphatidylserine decarboxylase: psd (ECB_04030).

## Arginine biosynthesis, ornithine => arginine (module M00844, complete in this genome)
Step 1: Carbamoyl phosphate + L-Ornithine <=> L-Citrulline. Carbamoyl phosphate + L-Ornithine <=> Orthophosphate + L-Citrulline (R01398, EC 2.1.3.3). Catalysed by ornithine carbamoyltransferase: argI (ECB_04120).
Step 2: L-Citrulline + L-Aspartate <=> N-(L-Arginino)succinate. ATP + L-Citrulline + L-Aspartate <=> AMP + Diphosphate + N-(L-Arginino)succinate (R01954, EC 6.3.4.5). Catalysed by argininosuccinate synthase: argG (ECB_03038).
Step 3: N-(L-Arginino)succinate <=> L-Arginine + Fumarate. N-(L-Arginino)succinate <=> Fumarate + L-Arginine (R01086, EC 4.3.2.1). Catalysed by argininosuccinate lyase: argH (ECB_03845).

## Sulfoquinovose degradation, sulfoglycolytic Embden-Meyerhof pathway, beta-sulfoquinovose => (S)-DHPS (module M01049, complete in this genome)
Step 1: 6-Sulfo-beta-D-quinovose <=> 6-Deoxy-6-sulfo-D-fructose (R10765, EC 5.3.1.31). Catalysed by sulfoquinovose isomerase: yihS (ECB_03765).
Step 2: 6-Deoxy-6-sulfo-D-fructose <=> 6-Deoxy-6-sulfo-D-fructose 1-phosphate. ATP + 6-Deoxy-6-sulfo-D-fructose <=> ADP + 6-Deoxy-6-sulfo-D-fructose 1-phosphate (R10970, EC 2.7.1.184). Catalysed by sulfofructose kinase: yihV (ECB_03768).
Step 3: 6-Deoxy-6-sulfo-D-fructose 1-phosphate <=> (2S)-3-Sulfolactaldehyde. 6-Deoxy-6-sulfo-D-fructose 1-phosphate <=> Glycerone phosphate + (2S)-3-Sulfolactaldehyde (R10760, EC 4.1.2.57). Catalysed by sulfofructosephosphate aldolase: yihT (ECB_03766).
Step 4: (2S)-3-Sulfolactaldehyde <=> (2S)-2,3-Dihydroxypropane-1-sulfonate. (2S)-2,3-Dihydroxypropane-1-sulfonate + NAD+ <=> (2S)-3-Sulfolactaldehyde + NADH + H+ (R10719, EC 1.1.1.373). Catalysed by 4-hydroxybutyrate dehydrogenase / sulfolactaldehyde 3-reductase: yihU (ECB_03767).

## GDP-Man biosynthesis, Fru-6P => GDP-Man (module M01000, complete in this genome)
Step 1: D-Fructose 6-phosphate <=> D-Mannose 6-phosphate. D-Mannose 6-phosphate <=> D-Fructose 6-phosphate (R00772, EC 5.3.1.8). Catalysed by mannose-6-phosphate isomerase: manA (ECB_01582).
Step 2: D-Mannose 6-phosphate <=> D-Mannose 1-phosphate (R01818, EC 5.4.2.8). Catalysed by phosphomannomutase: manB (ECB_01932), cpsG (ECB_01954).
Step 3: D-Mannose 1-phosphate <=> GDP-mannose. GTP + D-Mannose 1-phosphate <=> Diphosphate + GDP-mannose (R00885, EC 2.7.7.13). Catalysed by mannose-1-phosphate guanylyltransferase: manC (ECB_01933), cpsB (ECB_01955).

## Cysteine biosynthesis, serine => cysteine (module M00021, complete in this genome)
Step 1: L-Serine <=> O-Acetyl-L-serine. L-Serine + Acetyl-CoA <=> O-Acetyl-L-serine + CoA (R00586, EC 2.3.1.30). Catalysed by serine O-acetyltransferase: cysE (ECB_03465).
Step 2: O-Acetyl-L-serine + Hydrogen sulfide <=> L-Cysteine. O-Acetyl-L-serine + Hydrogen sulfide <=> L-Cysteine + Acetate (R00897, EC 2.5.1.47). Catalysed by cysteine synthase: cysK (ECB_02314).

## C10-C20 isoprenoid biosynthesis, bacteria (module M00364, complete in this genome)
Step 1: Dimethylallyl diphosphate + Isopentenyl diphosphate <=> Geranyl diphosphate. Dimethylallyl diphosphate + Isopentenyl diphosphate <=> Diphosphate + Geranyl diphosphate (R01658, EC 2.5.1.1). Catalysed by farnesyl diphosphate synthase: ispA (ECB_00369).
Step 2: Geranyl diphosphate + Isopentenyl diphosphate <=> trans,trans-Farnesyl diphosphate. Geranyl diphosphate + Isopentenyl diphosphate <=> Diphosphate + trans,trans-Farnesyl diphosphate (R02003, EC 2.5.1.10). Catalysed by farnesyl diphosphate synthase: ispA.
Step 3: trans,trans-Farnesyl diphosphate + Isopentenyl diphosphate <=> Geranylgeranyl diphosphate. Reaction R02061. No gene is listed for this step.

## Glutathione biosynthesis, glutamate => glutathione (module M00118, complete in this genome)
Step 1: L-Glutamate <=> gamma-L-Glutamyl-L-cysteine. ATP + L-Glutamate + L-Cysteine <=> ADP + Orthophosphate + gamma-L-Glutamyl-L-cysteine (R00894, EC 6.3.2.2). Catalysed by glutamate---cysteine ligase: gshA (ECB_02543); glutamate---cysteine ligase / carboxylate-amine ligase: ybdK (ECB_00542).
Step 2: gamma-L-Glutamyl-L-cysteine <=> Glutathione. ATP + gamma-L-Glutamyl-L-cysteine + Glycine <=> ADP + Orthophosphate + Glutathione (R00497, EC 6.3.2.3). Catalysed by glutathione synthase: gshB (ECB_02777).

## Phosphate acetyltransferase-acetate kinase pathway, acetyl-CoA => acetate (module M00579, complete in this genome)
Step 1: Acetyl-CoA <=> Acetyl phosphate. Acetyl-CoA + Orthophosphate <=> CoA + Acetyl phosphate (R00230, EC 2.3.1.8). Catalysed by phosphotransacetylase: eutI (ECB_02349); phosphate acetyltransferase: pta (ECB_02222).
Step 2: Acetyl phosphate <=> Acetate. ATP + Acetate <=> ADP + Acetyl phosphate (R00315, EC 2.7.2.1). Catalysed by acetate kinase: ackA (ECB_02221).

## Glycogen degradation, glycogen => glucose-6P (module M00855, complete in this genome)
Step 1: Starch <=> D-Glucose 1-phosphate. Starch + Orthophosphate <=> Amylose + D-Glucose 1-phosphate (R02111, EC 2.4.1.1). Catalysed by glycogen phosphorylase: malP (ECB_03269), glgP (ECB_03280); 4-alpha-glucanotransferase: malQ (ECB_03268); glycogen debranching enzyme: glgX (ECB_03283).
Step 2: D-Glucose 1-phosphate <=> D-Glucose 6-phosphate (R08639, EC 5.4.2.2). Catalysed by phosphoglucomutase: pgm (ECB_00645).

## Proline degradation, proline => glutamate (module M00970, complete in this genome)
Step 1: L-Proline <=> (S)-1-Pyrroline-5-carboxylate. L-Proline + Quinone <=> (S)-1-Pyrroline-5-carboxylate + Hydroquinone (R01253, EC 1.5.5.2). Catalysed by RHH-type transcriptional regulator, proline utilization regulon repressor / proline dehydrogenase / delta 1-pyrroline-5-carboxylate dehydrogenase: putA (ECB_01017).
Step 2: (S)-1-Pyrroline-5-carboxylate <=> L-Glutamate 5-semialdehyde. L-Glutamate 5-semialdehyde <=> (S)-1-Pyrroline-5-carboxylate + H2O (R03314). Non-enzymatic.
Step 3: L-Glutamate 5-semialdehyde <=> L-Glutamate. L-Glutamate 5-semialdehyde + NADP+ + H2O <=> L-Glutamate + NADPH + H+ (R13148, EC 1.2.1.88). Catalysed by RHH-type transcriptional regulator, proline utilization regulon repressor / proline dehydrogenase / delta 1-pyrroline-5-carboxylate dehydrogenase: putA.

## GDP-L-Fuc biosynthesis, GDP-Man => GDP-L-Fuc (module M01016, complete in this genome)
Step 1: GDP-mannose <=> GDP-4-dehydro-6-deoxy-D-mannose. GDP-mannose <=> GDP-4-dehydro-6-deoxy-D-mannose + H2O (R00888, EC 4.2.1.47). Catalysed by GDPmannose 4,6-dehydratase: gmd (ECB_01959).
Step 2: GDP-4-dehydro-6-deoxy-D-mannose <=> GDP-L-fucose. GDP-L-fucose + NADP+ <=> GDP-4-dehydro-6-deoxy-D-mannose + NADPH + H+ (R05692, EC 1.1.1.271). Catalysed by GDP-L-fucose synthase: wcaG (ECB_01958).

## UDP-ManNAcA biosynthesis, UDP-GlcNAc => UDP-ManNAcA (module M01014, complete in this genome)
Step 1: UDP-N-acetyl-alpha-D-glucosamine <=> UDP-N-acetyl-D-mannosamine (R00420, EC 5.1.3.14). Catalysed by UDP-N-acetylglucosamine 2-epimerase (non-hydrolysing): wecB (ECB_03664).
Step 2: UDP-N-acetyl-D-mannosamine <=> UDP-N-acetyl-D-mannosaminouronate. UDP-N-acetyl-D-mannosamine + 2 NAD+ + H2O <=> UDP-N-acetyl-D-mannosaminouronate + 2 NADH + 2 H+ (R03317, EC 1.1.1.336). Catalysed by UDP-N-acetyl-D-mannosaminuronic acid dehydrogenase: wecC (ECB_03665).

## Reductive pentose phosphate cycle (Calvin cycle) (module M00165, partly present)
Step 1: CO2 + D-Ribulose 1,5-bisphosphate <=> 3-Phospho-D-glycerate. Reaction R00024. No gene is listed for this step.
Step 2: 3-Phospho-D-glycerate <=> 3-Phospho-D-glyceroyl phosphate. Reaction R01512 (pgk), as in step 7 of module M00001.
Step 3: 3-Phospho-D-glyceroyl phosphate <=> D-Glyceraldehyde 3-phosphate. Reaction R01061 (gapC, gapA), as in step 6 of module M00001.
Step 4: D-Glyceraldehyde 3-phosphate <=> Glycerone phosphate. Reaction R01015 (tpiA), as in step 5 of module M00001.
Step 5: D-Glyceraldehyde 3-phosphate + Glycerone phosphate <=> D-Fructose 1,6-bisphosphate. Reaction R01068 (fbaA, fbaB), as in step 4 of module M00001.
Step 6: D-Fructose 1,6-bisphosphate <=> D-Fructose 6-phosphate. Reaction R00762 (yggF, glpX, fbp), as in step 8 of module M00003.
Step 7: D-Fructose 6-phosphate + D-Glyceraldehyde 3-phosphate <=> D-Erythrose 4-phosphate + D-Xylulose 5-phosphate. Reaction R01067 (tktB, tktA), as in step 8 of module M00004.
